GintestinalisAssemblageEP15 (maureencarey/paradigm): Arginine and proline metabolism
Organism: an organism or community that the file does not name
10 reactions and 10 genes.
The model file names no subsystems; reactions are grouped by the subsystem or pathway that their identifiers have in BiGG, VMH, KEGG or MetaCyc, so a group may be only a fragment of its pathway.

- 5-Methylthioadenosine + H2O -> 5-Methylthio-D-ribose + Adenine in the cytoplasm. Methylthioadenosine nucleosidase (EC 3.2.2.9, 3.2.2.16), encoded by GLP15_2403-t26_1-p1 or GLP15_3270-t26_1-p1. Rhea 13620, 13619; KEGG R01401; MetaNetX MNXR101744.
- 5-Methylthioadenosine + Phosphate -> 5-Methylthio-5-deoxy-D-ribose 1-phosphate + Adenine in the cytoplasm. 5  methylthioadenosine phosphorylase (EC 2.4.2.28), encoded by GLP15_2324-t26_1-p1. Rhea 11852, 11853; KEGG R01402; MetaNetX MNXR101745.
- H+ + Ornithine -> CO2 + Putrescine in the cytoplasm. Ornithine Decarboxylase (EC 4.1.1.17), encoded by GLP15_4566-t26_1-p1. Rhea 22966, 22964; KEGG R00670; MetaNetX MNXR102209.
- H2O + L-Prolinylglycine -> Glycine + L-Proline in the cytoplasm. Aminopeptidase (pro-gly), encoded by GLP15_1774-t26_1-p1 or GLP15_2431-t26_1-p1. Rhea 28802, 28801; MetaNetX MNXR95829.
- Carbamoyl phosphate + Ornithine -> L-Citrulline + H+ + Phosphate in the cytoplasm. Ornithine carbamoyltransferase (EC 2.1.3.3), encoded by GLP15_2721-t26_1-p1. Rhea 19516, 19514; KEGG R01398; MetaNetX MNXR102137.
- Ornithine -> Ammonium + L-Proline in the cytoplasm. Ornithine cyclodeaminase (EC 4.3.1.12), encoded by GLP15_239-t26_1-p1. Rhea 24371, 24369; KEGG R00671; MetaNetX MNXR102218.
- H+ + Ornithine -> CO2 + Putrescine in the extracellular. L-Ornithine Carboxy-Lyase (Putrescine-Forming), no gene assigned.
- H2O [cytoplasm] + Ubiquinone 6 [mitochondrion] + Spermidine [cytoplasm] -> 1 3 Diaminopropane [cytoplasm] + 4-Aminobutanal [cytoplasm] + Ubiquinol 6 [mitochondrion]. Deoxyhypusine synthase  cytosolicmitochondrial, encoded by GLP15_78-t26_1-p1. MetaNetX MNXR97829.
- 2-Oxoglutarate + L erythro 4 Hydroxyglutamate -> 4 Hydroxy 2 oxoglutarate + L-Glutamate in the cytoplasm. L erythro 4 Hydroxyglutamate2 oxoglutarate aminotransferase (EC 2.6.1.23), encoded by GLP15_2904-t26_1-p1. MetaNetX MNXR97908.
- 2-keto-4-methylthiobutyrate + L-Glutamate -> 2-Oxoglutarate + L-Methionine in the cytoplasm. 2-keto-4-methylthiobutyrate transamination (EC 2.6.1.57, 2.6.1.5), encoded by GLP15_2904-t26_1-p1. Rhea 25799, 25798; KEGG R07396; MetaNetX MNXR95923.